One subsystem of AGORA2 Staphylococcus aureus M0363, a genome-scale metabolic model of Staphylococcus aureus M0363, version 2.01: 18 reactions and 3 genes.

reaction | equation | compartment | EC | gene rule | PMID
Hydrolysis of L-alanyl-L-aspartate | L-alanyl-L-aspartate + Water <-> L-alanine + L-aspartate | cytosol | 3.4.11.23 | UGY_RS13095 or UGY_RS07980 or UGY_RS11185 | -
Hydrolysis of L-alanyl-L-glutamine | L-alanyl-L-glutamine + Water <-> L-alanine + L-glutamine | cytosol | 3.4.11.23 | UGY_RS13095 or UGY_RS07980 or UGY_RS11185 | -
Hydrolysis of L-alanyl-L-glutamate | L-alanyl-L-glutamate + Water <-> L-alanine + L-glutamate | cytosol | 3.4.11.23 | UGY_RS13095 or UGY_RS07980 or UGY_RS11185 | -
Hydrolysis of L-alanylglycine | L-alanylglycine + Water <-> L-alanine + Glycine | cytosol | 3.4.11.23 | UGY_RS13095 or UGY_RS07980 or UGY_RS11185 | -
Hydrolysis of L-alanyl-L-histidine | L-alanyl-L-histidine + Water <-> L-alanine + L-histidine | cytosol | 3.4.11.23 | UGY_RS13095 or UGY_RS07980 or UGY_RS11185 | -
Hydrolysis of L-alanyl-L-leucine | L-alanyl-L-leucine + Water <-> L-alanine + L-leucine | cytosol | 3.4.11.23 | UGY_RS13095 or UGY_RS07980 or UGY_RS11185 | -
Hydrolysis of L-alanyl-L-threonine | L-alanyl-L-threonine + Water <-> L-alanine + L-threonine | cytosol | 3.4.11.23 | UGY_RS13095 or UGY_RS07980 or UGY_RS11185 | -
Hydrolysis of L-methionyl-L-alanine | Water + L-methionyl-L-alanine <-> L-alanine + L-methionine | cytosol | 3.4.11.23 | UGY_RS13095 or UGY_RS07980 or UGY_RS11185 | -
Hydrolysis of Glycyl-L-methionine | Glycyl-L-methionine + Water <-> Glycine + L-methionine | cytosol | 3.4.11.23 | UGY_RS13095 or UGY_RS07980 or UGY_RS11185 | -
Hydrolysis of Glycyl-L-asparagine | Glycyl-L-asparagine + Water <-> L-asparagine + Glycine | cytosol | 3.4.11.23 | UGY_RS13095 or UGY_RS07980 or UGY_RS11185 | -
Hydrolysis of Glycyl-L-aspartate | Glycyl-L-aspartate + Water <-> L-aspartate + Glycine | cytosol | 3.4.11.23 | UGY_RS13095 or UGY_RS07980 or UGY_RS11185 | -
Hydrolysis of Glycyl-L-glutamine | Glycyl-L-glutamine + Water <-> L-glutamine + Glycine | cytosol | 3.4.11.23 | UGY_RS13095 or UGY_RS07980 or UGY_RS11185 | -
Hydrolysis of Glycyl-L-glutamate | Glycyl-L-glutamate + Water <-> L-glutamate + Glycine | cytosol | 3.4.11.23 | UGY_RS13095 or UGY_RS07980 or UGY_RS11185 | -
Hydrolysis of Glycylleucine | Glycylleucine + Water <-> Glycine + L-leucine | cytosol | 3.4.11.2 | UGY_RS13095 or UGY_RS07980 or UGY_RS11185 | -
Hydrolysis of Glycylphenylalanine | Glycylphenylalanine + Water <-> Glycine + L-phenylalanine | cytosol | 3.4.11.2 | UGY_RS13095 or UGY_RS07980 or UGY_RS11185 | -
Hydrolysis of Prolylglycine | Glycylproline + Water <-> Glycine + L-proline | cytosol | 3.4.13.18 | UGY_RS13095 or UGY_RS07980 or UGY_RS11185 | -
Hydrolysis of Glycyl-L-tyrosine | Glycyl-L-tyrosine + Water <-> Glycine + L-tyrosine | cytosol | 3.4.11.23 | UGY_RS13095 or UGY_RS07980 or UGY_RS11185 | -
Gly-Cys aminopeptidase | Gly-Cys + Water -> L-cysteine + Glycine | cytosol | - | UGY_RS13095 or UGY_RS07980 or UGY_RS11185 | -

Subsystem: Peptide metabolism